Pathway: Sulfur relay system - Methylobacterium sp. DM1
KEGG pathway metd04122
Organism: Methylobacterium sp. DM1 (Prokaryotes > Bacteria > Alphaproteobacteria > Methylobacterium)
Projected from a reference pathway through KEGG orthologs, so not all of it need apply to this organism.
Only part of this genome's gene assignments is listed here.
Class: Genetic Information Processing > Folding, sorting and degradation

Interactions and regulation (reference wiring, genes placed by orthology):
C0214_21900 [iscS] activates C0214_08240 [TST]/C0214_14585 [TST].
C0214_21900 [iscS] activates C0214_03830 [tusA].
moaD binds C0214_09680 [moeB].
moaD activates C0214_08500 [MOCS2B].
C0214_21900 [iscS] activates C0214_09680 [moeB].

Genes:
C0214_22495: tRNA 2-thiouridine(34) synthase MnmA [K00566; EC 2.8.1.13]
C0214_08240: sulfurtransferase [K01011; EC 2.8.1.1, 2.8.1.2]
C0214_14585: 3-mercaptopyruvate sulfurtransferase [K01011; EC 2.8.1.1, 2.8.1.2]
thiS (C0214_02480): sulfur carrier protein [K03154]
C0214_08500: molybdopterin synthase catalytic subunit [K03635; EC 2.8.1.12]
moaD (C0214_16015): sulfur-carrier protein [K03636]
moaC (C0214_25640): cyclic pyranopterin monophosphate synthase MoaC [K03637; EC 4.6.1.17]
moaB (C0214_04305): molybdenum cofactor biosynthesis protein B [K03638; EC 2.7.7.75]
C0214_14905: GTP 3',8-cyclase MoaA [K03639; EC 4.1.99.22]
C0214_20170: GTP 3',8-cyclase MoaA [K03639; EC 4.1.99.22]
C0214_03830: response regulator SirA [K04085; EC 2.8.1.-]
C0214_21900: cysteine desulfurase [K04487; EC 2.8.1.7]
C0214_09680: adenylyltransferase [K21029; EC 2.7.7.80]
